glutaminyl-tRNAgln biosynthesis via transamidation in an organism or community that the file does not name
Subsystem of filtered-Reactions.tbl (DriesClose/Validation-PaRMMoSaHN), a genome-scale metabolic model of an organism or community that the file does not name. It holds 3 reactions and 3 genes.

- H2O + L-Glutamine => L-Glutamate + NH3 in the cytosol. L-Glutamine amidohydrolase (EC 3.5.1.38, 3.5.1.2), encoded by MAHDIM_06835 and MAHDIM_08320.
- ATP + L-Glutamate + tRNA-Glu => PPi + H+ + AMP + L-Glutamyl-tRNA-Glu in the cytosol. L-Glutamate:tRNA(Glu) ligase (AMP-forming) (EC 6.1.1.17), encoded by MAHDIM_11790.
- H2O + D-Glutamine => NH3 + D-Glutamate in the cytosol. D-Glutamine amidohydrolase (EC 3.5.1.38, 3.5.1.2), encoded by MAHDIM_06835 and MAHDIM_08320.

Genes: MAHDIM_06835, MAHDIM_08320, MAHDIM_11790